A KEGG organism pathway
Organism: Chlamydia trachomatis L2b/Canada2 (Prokaryotes > Bacteria > Chlamydiota > Chlamydia)
Projected from a reference pathway through KEGG orthologs, so not all of it need apply to this organism.

Reactions
* L-Aspartate => 4-Phospho-L-aspartate. ATP + L-Aspartate <=> ADP + 4-Phospho-L-aspartate (R00480, EC 2.7.2.4). Catalysed by aspartate kinase: L2BCAN2_00376.
* Pyruvate + L-Aspartate 4-semialdehyde => (2S,4S)-4-Hydroxy-2,3,4,5-tetrahydrodipicolinate. L-Aspartate 4-semialdehyde + Pyruvate <=> (2S,4S)-4-Hydroxy-2,3,4,5-tetrahydrodipicolinate + H2O (R10147, EC 4.3.3.7). Catalysed by 4-hydroxy-tetrahydrodipicolinate synthase: L2BCAN2_00375.
* (2S,4S)-4-Hydroxy-2,3,4,5-tetrahydrodipicolinate => 2,3,4,5-Tetrahydrodipicolinate. 2,3,4,5-Tetrahydrodipicolinate + NAD+ + H2O <=> (2S,4S)-4-Hydroxy-2,3,4,5-tetrahydrodipicolinate + NADH + H+ (R04198, EC 1.17.1.8). Catalysed by 4-hydroxy-tetrahydrodipicolinate reductase: L2BCAN2_00378.
* (2S,4S)-4-Hydroxy-2,3,4,5-tetrahydrodipicolinate => 2,3,4,5-Tetrahydrodipicolinate. 2,3,4,5-Tetrahydrodipicolinate + NADP+ + H2O <=> (2S,4S)-4-Hydroxy-2,3,4,5-tetrahydrodipicolinate + NADPH + H+ (R04199, EC 1.17.1.8). Catalysed by 4-hydroxy-tetrahydrodipicolinate reductase: L2BCAN2_00378.

Other genes on the map
* L2BCAN2_00377: aspartate-semialdehyde dehydrogenase [K00133; EC 1.2.1.11]

This pathway is Monobactam biosynthesis - Chlamydia trachomatis L2b/Canada2.
KEGG pathway ctln00261
Class: Metabolism > Biosynthesis of other secondary metabolites

Monobactams are beta-lactam antibiotics containing a monocyclic beta-lactam nucleus, which is structurally different from penicillin and cephalosporin core structures with another fused ring. This diagram shows biosynthesis of nocardicin A, a naturally occurring monobactam, via the pentapeptide formed by condensation of L-4-hydroxyphenylglycine (L-pHPG), L-arginine and L-serine. Other naturally occurring monobactams are also shown but the biosynthetic pathway is not yet fully characterized. Sulfazecin and other 3-aminomonobactamic acid derivatives are derived from serine or threonine, and tabtoxinine-beta-lactam is a phytotoxin. Aztreonam, a synthetic monobactam originally isolated as SQ 26,180 from Chromobacterium violaceum, is the first clinically used monobactam.
